MEint1091_SEED_model (celawson87/reverseEcology): Glycerolipid metabolism
Organism: an organism or community that the file does not name
3 reactions and 6 genes.
The model file names no subsystems; reactions are grouped by the subsystem or pathway that their identifiers have in BiGG, VMH, KEGG or MetaCyc, so a group may be only a fragment of its pathway.

1. Glycerol:NAD+ oxidoreductase, EC 1.1.1.1
   NAD + Glycerol <=> H+ + NADH + D-Glyceraldehyde  (cytosol_0)
   Genes: kb|g.261703.CDS.1119 or kb|g.261703.CDS.1120

2. D-Glyceraldehyde:NAD+ oxidoreductase, EC 1.2.1.3
   H2O + NAD + D-Glyceraldehyde => 2 H+ + NADH + Glycerate  (cytosol_0)
   Genes: kb|g.261703.CDS.642 or kb|g.261703.CDS.1538 or kb|g.261703.CDS.1693

3. ATP:glycerol 3-phosphotransferase, EC 2.7.1.30
   ATP + Glycerol <=> Glycerol-3-phosphate + ADP  (cytosol_0)
   Genes: kb|g.261703.CDS.1732